A KEGG organism pathway
Organism: Jeotgalibaca sp. MA1X17-3 (Prokaryotes > Bacteria > Bacilli > Jeotgalibaca)
The steps and any description are KEGG's general ones. This genome's genes are matched to them by orthology.

[Reaction sequence 1]
1. Acetyl-[acyl-carrier protein] + Malonyl-[acyl-carrier protein] => Acetoacetyl-[acp]. Acetyl-[acyl-carrier protein] + Malonyl-[acyl-carrier protein] <=> Acetoacetyl-[acp] + CO2 + Acyl-carrier protein (R04355, EC 2.3.1.179). Catalysed by 3-oxoacyl-[acyl-carrier-protein] synthase II: fabF (LZ578_06570).
2. Acetoacetyl-[acp] <=> (3R)-3-Hydroxybutanoyl-[acyl-carrier protein]. (3R)-3-Hydroxybutanoyl-[acyl-carrier protein] + NADP+ <=> Acetoacetyl-[acp] + NADPH + H+ (R04533, EC 1.1.1.100). Catalysed by 3-oxoacyl-[acyl-carrier protein] reductase: fabG (LZ578_06565), LZ578_07575.
3. (3R)-3-Hydroxybutanoyl-[acyl-carrier protein] <=> But-2-enoyl-[acyl-carrier protein]. (3R)-3-Hydroxybutanoyl-[acyl-carrier protein] <=> But-2-enoyl-[acyl-carrier protein] + H2O (R04428, EC 4.2.1.59). Catalysed by 3-hydroxyacyl-[acyl-carrier-protein] dehydratase: fabZ (LZ578_06580).
4. But-2-enoyl-[acyl-carrier protein] <=> Butyryl-[acp]. Butyryl-[acp] + NAD+ <=> But-2-enoyl-[acyl-carrier protein] + NADH + H+ (R04429, EC 1.3.1.9). Catalysed by enoyl-[acyl-carrier protein] reductase / trans-2-enoyl-CoA reductase (NAD+): LZ578_02275; enoyl-[acyl-carrier protein] reductase II: fabK (LZ578_06555).
5. Butyryl-[acp] + Malonyl-[acyl-carrier protein] => 3-Oxohexanoyl-[acp]. Butyryl-[acp] + Malonyl-[acyl-carrier protein] <=> 3-Oxohexanoyl-[acp] + CO2 + Acyl-carrier protein (R04952, EC 2.3.1.179). Catalysed by 3-oxoacyl-[acyl-carrier-protein] synthase II: fabF.
6. 3-Oxohexanoyl-[acp] <=> (3R)-3-Hydroxyhexanoyl-[acyl-carrier protein]. (3R)-3-Hydroxyhexanoyl-[acyl-carrier protein] + NADP+ <=> 3-Oxohexanoyl-[acp] + NADPH + H+ (R04953, EC 1.1.1.100). Catalysed by 3-oxoacyl-[acyl-carrier protein] reductase: fabG, LZ578_07575.
7. (3R)-3-Hydroxyhexanoyl-[acyl-carrier protein] <=> trans-Hex-2-enoyl-[acp]. (3R)-3-Hydroxyhexanoyl-[acyl-carrier protein] <=> trans-Hex-2-enoyl-[acp] + H2O (R04954, EC 4.2.1.59). Catalysed by 3-hydroxyacyl-[acyl-carrier-protein] dehydratase: fabZ.
8. trans-Hex-2-enoyl-[acp] <=> Hexanoyl-[acp]. Hexanoyl-[acp] + NAD+ <=> trans-Hex-2-enoyl-[acp] + NADH + H+ (R04955, EC 1.3.1.9). Catalysed by enoyl-[acyl-carrier protein] reductase / trans-2-enoyl-CoA reductase (NAD+): LZ578_02275; enoyl-[acyl-carrier protein] reductase II: fabK.
9. Hexanoyl-[acp] + Malonyl-[acyl-carrier protein] => 3-Oxooctanoyl-[acp]. Hexanoyl-[acp] + Malonyl-[acyl-carrier protein] <=> 3-Oxooctanoyl-[acp] + CO2 + Acyl-carrier protein (R04957, EC 2.3.1.179). Catalysed by 3-oxoacyl-[acyl-carrier-protein] synthase II: fabF.
10. 3-Oxooctanoyl-[acp] <=> (3R)-3-Hydroxyoctanoyl-[acyl-carrier protein]. (3R)-3-Hydroxyoctanoyl-[acyl-carrier protein] + NADP+ <=> 3-Oxooctanoyl-[acp] + NADPH + H+ (R04536, EC 1.1.1.100). Catalysed by 3-oxoacyl-[acyl-carrier protein] reductase: fabG, LZ578_07575.
11. (3R)-3-Hydroxyoctanoyl-[acyl-carrier protein] <=> trans-Oct-2-enoyl-[acp]. (3R)-3-Hydroxyoctanoyl-[acyl-carrier protein] <=> trans-Oct-2-enoyl-[acp] + H2O (R04537, EC 4.2.1.59). Catalysed by 3-hydroxyacyl-[acyl-carrier-protein] dehydratase: fabZ.
12. trans-Oct-2-enoyl-[acp] <=> Octanoyl-[acp]. Octanoyl-[acp] + NAD+ <=> trans-Oct-2-enoyl-[acp] + NADH + H+ (R04958, EC 1.3.1.9). Catalysed by enoyl-[acyl-carrier protein] reductase / trans-2-enoyl-CoA reductase (NAD+): LZ578_02275; enoyl-[acyl-carrier protein] reductase II: fabK.
13. Octanoyl-[acp] + Malonyl-[acyl-carrier protein] => 3-Oxodecanoyl-[acp]. Octanoyl-[acp] + Malonyl-[acyl-carrier protein] <=> 3-Oxodecanoyl-[acp] + CO2 + Acyl-carrier protein (R04960, EC 2.3.1.179). Catalysed by 3-oxoacyl-[acyl-carrier-protein] synthase II: fabF.
14. 3-Oxodecanoyl-[acp] <=> (3R)-3-Hydroxydecanoyl-[acyl-carrier protein]. (3R)-3-Hydroxydecanoyl-[acyl-carrier protein] + NADP+ <=> 3-Oxodecanoyl-[acp] + NADPH (R04534, EC 1.1.1.100). Catalysed by 3-oxoacyl-[acyl-carrier protein] reductase: fabG, LZ578_07575.
15. (3R)-3-Hydroxydecanoyl-[acyl-carrier protein] <=> trans-Dec-2-enoyl-[acp]. (3R)-3-Hydroxydecanoyl-[acyl-carrier protein] <=> trans-Dec-2-enoyl-[acp] + H2O (R04535, EC 4.2.1.59). Catalysed by 3-hydroxyacyl-[acyl-carrier-protein] dehydratase: fabZ.
16. trans-Dec-2-enoyl-[acp] <=> Decanoyl-[acp]. Decanoyl-[acp] + NAD+ <=> trans-Dec-2-enoyl-[acp] + NADH + H+ (R04961, EC 1.3.1.9). Catalysed by enoyl-[acyl-carrier protein] reductase / trans-2-enoyl-CoA reductase (NAD+): LZ578_02275; enoyl-[acyl-carrier protein] reductase II: fabK.
17. Decanoyl-[acp] + Malonyl-[acyl-carrier protein] => 3-Oxododecanoyl-[acp]. Decanoyl-[acp] + Malonyl-[acyl-carrier protein] <=> 3-Oxododecanoyl-[acp] + CO2 + Acyl-carrier protein (R04963, EC 2.3.1.179). Catalysed by 3-oxoacyl-[acyl-carrier-protein] synthase II: fabF.
18. 3-Oxododecanoyl-[acp] <=> (3R)-3-Hydroxydodecanoyl-[acyl-carrier protein]. (3R)-3-Hydroxydodecanoyl-[acyl-carrier protein] + NADP+ <=> 3-Oxododecanoyl-[acp] + NADPH + H+ (R04964, EC 1.1.1.100). Catalysed by 3-oxoacyl-[acyl-carrier protein] reductase: fabG, LZ578_07575.
19. (3R)-3-Hydroxydodecanoyl-[acyl-carrier protein] <=> trans-Dodec-2-enoyl-[acp]. (3R)-3-Hydroxydodecanoyl-[acyl-carrier protein] <=> trans-Dodec-2-enoyl-[acp] + H2O (R04965, EC 4.2.1.59). Catalysed by 3-hydroxyacyl-[acyl-carrier-protein] dehydratase: fabZ.
20. trans-Dodec-2-enoyl-[acp] <=> Dodecanoyl-[acyl-carrier protein]. Dodecanoyl-[acyl-carrier protein] + NAD+ <=> trans-Dodec-2-enoyl-[acp] + NADH + H+ (R04724, EC 1.3.1.9). Catalysed by enoyl-[acyl-carrier protein] reductase / trans-2-enoyl-CoA reductase (NAD+): LZ578_02275; enoyl-[acyl-carrier protein] reductase II: fabK.
21. Dodecanoyl-[acyl-carrier protein] + Malonyl-[acyl-carrier protein] => 3-Oxotetradecanoyl-[acp]. Dodecanoyl-[acyl-carrier protein] + Malonyl-[acyl-carrier protein] <=> 3-Oxotetradecanoyl-[acp] + CO2 + Acyl-carrier protein (R04726, EC 2.3.1.179). Catalysed by 3-oxoacyl-[acyl-carrier-protein] synthase II: fabF.
22. 3-Oxotetradecanoyl-[acp] <=> (3R)-3-Hydroxytetradecanoyl-[acyl-carrier protein]. (3R)-3-Hydroxytetradecanoyl-[acyl-carrier protein] + NADP+ <=> 3-Oxotetradecanoyl-[acp] + NADPH + H+ (R04566, EC 1.1.1.100). Catalysed by 3-oxoacyl-[acyl-carrier protein] reductase: fabG, LZ578_07575.
23. (3R)-3-Hydroxytetradecanoyl-[acyl-carrier protein] <=> trans-Tetradec-2-enoyl-[acp]. (3R)-3-Hydroxytetradecanoyl-[acyl-carrier protein] <=> trans-Tetradec-2-enoyl-[acp] + H2O (R04568, EC 4.2.1.59). Catalysed by 3-hydroxyacyl-[acyl-carrier-protein] dehydratase: fabZ.
24. trans-Tetradec-2-enoyl-[acp] <=> Tetradecanoyl-[acp]. Tetradecanoyl-[acp] + NAD+ <=> trans-Tetradec-2-enoyl-[acp] + NADH + H+ (R04966, EC 1.3.1.9). Catalysed by enoyl-[acyl-carrier protein] reductase / trans-2-enoyl-CoA reductase (NAD+): LZ578_02275; enoyl-[acyl-carrier protein] reductase II: fabK.
25. Tetradecanoyl-[acp] + Malonyl-[acyl-carrier protein] => 3-Oxohexadecanoyl-[acp]. Tetradecanoyl-[acp] + Malonyl-[acyl-carrier protein] <=> 3-Oxohexadecanoyl-[acp] + CO2 + Acyl-carrier protein (R04968, EC 2.3.1.179). Catalysed by 3-oxoacyl-[acyl-carrier-protein] synthase II: fabF.
26. 3-Oxohexadecanoyl-[acp] <=> (3R)-3-Hydroxypalmitoyl-[acyl-carrier protein]. (3R)-3-Hydroxypalmitoyl-[acyl-carrier protein] + NADP+ <=> 3-Oxohexadecanoyl-[acp] + NADPH + H+ (R04543, EC 1.1.1.100). Catalysed by 3-oxoacyl-[acyl-carrier protein] reductase: fabG, LZ578_07575.
27. (3R)-3-Hydroxypalmitoyl-[acyl-carrier protein] <=> trans-Hexadec-2-enoyl-[acp]. (3R)-3-Hydroxypalmitoyl-[acyl-carrier protein] <=> trans-Hexadec-2-enoyl-[acp] + H2O (R04544, EC 4.2.1.59). Catalysed by 3-hydroxyacyl-[acyl-carrier-protein] dehydratase: fabZ.
28. trans-Hexadec-2-enoyl-[acp] <=> Hexadecanoyl-[acp]. Hexadecanoyl-[acp] + NAD+ <=> trans-Hexadec-2-enoyl-[acp] + NADH + H+ (R04969, EC 1.3.1.9). Catalysed by enoyl-[acyl-carrier protein] reductase / trans-2-enoyl-CoA reductase (NAD+): LZ578_02275; enoyl-[acyl-carrier protein] reductase II: fabK.

[Reaction sequence 2 (genes listed for only part of it)]
1. Acetyl-CoA <=> Malonyl-CoA. ATP + Acetyl-CoA + HCO3- <=> ADP + Orthophosphate + Malonyl-CoA (R00742, EC 6.4.1.2). Catalysed by acetyl-CoA carboxylase carboxyl transferase subunit alpha: accA (LZ578_06595); acetyl-CoA carboxylase carboxyl transferase subunit beta: accD (LZ578_06590).
2. Malonyl-CoA => Malonyl-[acyl-carrier protein]. Malonyl-CoA + Acyl-carrier protein <=> CoA + Malonyl-[acyl-carrier protein] (R01626, EC 2.3.1.39). Catalysed by [acyl-carrier-protein] S-malonyltransferase: fabD (LZ578_06560).
3. From the substrate of step 1: Acetyl-CoA => Acetyl-[acyl-carrier protein]. Reaction R01624. No gene is listed for this step.
4. Acetyl-[acyl-carrier protein] + Malonyl-[acyl-carrier protein] => Acetoacetyl-[acp]. Reaction R04355 (fabF), as in step 1 of reaction sequence 1.
- Alternative to steps 3-4: Acetyl-CoA + Malonyl-[acyl-carrier protein] => Acetoacetyl-[acp]. Acetyl-CoA + Malonyl-[acyl-carrier protein] <=> Acetoacetyl-[acp] + CoA + CO2 (R10707, EC 2.3.1.180). Catalysed by 3-oxoacyl-[acyl-carrier-protein] synthase III: LZ578_06545.

[Further reactions]
- Acyl-[acyl-carrier protein] + Malonyl-[acyl-carrier protein] => 3-Oxoacyl-[acyl-carrier protein]. Acyl-[acyl-carrier protein] + Malonyl-[acyl-carrier protein] <=> 3-Oxoacyl-[acyl-carrier protein] + CO2 + Acyl-carrier protein (R02768, EC 2.3.1.179). Catalysed by 3-oxoacyl-[acyl-carrier-protein] synthase II: fabF.
- 3-Oxoacyl-[acyl-carrier protein] <=> (3R)-3-Hydroxyacyl-[acyl-carrier protein]. (3R)-3-Hydroxyacyl-[acyl-carrier protein] + NADP+ <=> 3-Oxoacyl-[acyl-carrier protein] + NADPH + H+ (R02767, EC 1.1.1.100). Catalysed by 3-oxoacyl-[acyl-carrier protein] reductase: fabG, LZ578_07575.
- (3R)-3-Hydroxyacyl-[acyl-carrier protein] <=> trans-2,3-Dehydroacyl-[acyl-carrier protein]. (3R)-3-Hydroxyacyl-[acyl-carrier protein] <=> trans-2,3-Dehydroacyl-[acyl-carrier protein] + H2O (R10208, EC 4.2.1.59). Catalysed by 3-hydroxyacyl-[acyl-carrier-protein] dehydratase: fabZ.
- trans-2,3-Dehydroacyl-[acyl-carrier protein] <=> Acyl-[acyl-carrier protein]. Acyl-[acyl-carrier protein] + NAD+ <=> trans-2,3-Dehydroacyl-[acyl-carrier protein] + NADH + H+ (R01403, EC 1.3.1.9). Catalysed by enoyl-[acyl-carrier protein] reductase / trans-2-enoyl-CoA reductase (NAD+): LZ578_02275; enoyl-[acyl-carrier protein] reductase II: fabK.
- Hexadecanoyl-[acp] + Malonyl-[acyl-carrier protein] => 3-Oxostearoyl-[acp]. Hexadecanoyl-[acp] + Malonyl-[acyl-carrier protein] <=> 3-Oxostearoyl-[acp] + Acyl-carrier protein + CO2 (R07762, EC 2.3.1.179). Catalysed by 3-oxoacyl-[acyl-carrier-protein] synthase II: fabF.
- 3-Oxostearoyl-[acp] <=> (3R)-3-Hydroxyoctadecanoyl-[acyl-carrier protein]. 3-Oxostearoyl-[acp] + NADPH + H+ <=> (3R)-3-Hydroxyoctadecanoyl-[acyl-carrier protein] + NADP+ (R07763, EC 1.1.1.100). Catalysed by 3-oxoacyl-[acyl-carrier protein] reductase: fabG, LZ578_07575.
- (3R)-3-Hydroxyoctadecanoyl-[acyl-carrier protein] <=> (2E)-Octadecenoyl-[acp]. (3R)-3-Hydroxyoctadecanoyl-[acyl-carrier protein] <=> (2E)-Octadecenoyl-[acp] + H2O (R07764, EC 2.3.1.-, 4.2.1.-). Catalysed by 3-hydroxyacyl-[acyl-carrier-protein] dehydratase: fabZ.
- (2E)-Octadecenoyl-[acp] <=> Octadecanoyl-[acyl-carrier protein]. (2E)-Octadecenoyl-[acp] + NADH + H+ <=> Octadecanoyl-[acyl-carrier protein] + NAD+ (R07765, EC 1.3.1.9). Catalysed by enoyl-[acyl-carrier protein] reductase II: fabK.

[Other genes on the map]
- LZ578_06550: acyl carrier protein [K02078]
- acpP (LZ578_07905): acyl carrier protein [K02078]

Name of this pathway: Fatty acid biosynthesis - Jeotgalibaca sp. MA1X17-3
KEGG pathway jem00061
Class: Metabolism > Lipid metabolism

[Modules complete in this genome]
- Fatty acid biosynthesis, elongation (M00083)
